Cardiolipin Biosynthesis CL(i-12:0/i-21:0/a-25:0/a-15:0)[rac] (SMP0484324)

Organism: Homo sapiens
Category: Metabolite Pathway / Metabolic

Reactions among these elements:
1. Dihydroxyacetone phosphate + NADH => Glycerol 3-phosphate + NAD; enzyme: Glycerol-3-phosphate dehydrogenase [NAD(+)], cytoplasmic (GPD1)
2. Isododecanoyl-CoA + Glycerol 3-phosphate => Coenzyme A + LysoPA(i-12:0/0:0); enzyme: Glycerol-3-phosphate acyltransferase (GPAM)
3. LysoPA(i-12:0/0:0) + Isoheneicosanoyl-CoA => PA(i-12:0/i-21:0) + Coenzyme A; enzyme: 1-Acyl-sn-glycerol-3-phosphate acyltransferase epsilon (AGPAT5)
4. Cytidine triphosphate + PA(i-12:0/i-21:0) => Pyrophosphate + CDP-DG(i-12:0/i-21:0); enzyme: Phosphatidate cytidylyltransferase 2 (CDS2)
5. CDP-DG(i-12:0/i-21:0) + Glycerol 3-phosphate => PGP(i-12:0/i-21:0) + Cytidine monophosphate; enzyme: CDP-diacylglycerol--glycerol-3-phosphate 3-phosphatidyltransferase, mitochondrial (PGS1)

Proteins:
Glycerol-3-phosphate dehydrogenase [NAD(+)], cytoplasmic (GPD1, P21695); 1-Acyl-sn-glycerol-3-phosphate acyltransferase epsilon (AGPAT5, Q9NUQ2); Phosphatidate cytidylyltransferase 2 (CDS2, O95674); CDP-diacylglycerol--glycerol-3-phosphate 3-phosphatidyltransferase, mitochondrial (PGS1, Q32NB8); Phosphatidylglycerophosphatase and protein-tyrosine phosphatase 1 (PTPMT1, Q8WUK0); Cardiolipin synthase (CRLS1, Q9UJA2); Glycerol-3-phosphate acyltransferase

Genes in the diagram:
GPAM

Metabolites:
CDP-DG(a-25:0/a-15:0); CDP-DG(i-12:0/i-21:0); Coenzyme A; Cytidine monophosphate; Cytidine triphosphate; Dihydroxyacetone phosphate; Glycerol 3-phosphate; Hydrogen Ion; Isododecanoyl-CoA; Isoheneicosanoyl-CoA; LysoPA(i-12:0/0:0); NAD; NADH; PA(i-12:0/i-21:0); PG(16:0/16:0); PGP(i-12:0/i-21:0); Phosphate; Pyrophosphate; Water

Summary:
Cardiolipin (CL) is an important component of the inner mitochondrial membrane where it constitutes about 20% of the total lipid composition. It is essential for the optimal function of numerous enzymes that are involved in mitochondrial energy metabolism (Wikipedia). Cardiolipin biosynthesis occurs mainly in the mitochondria, but there also exists an alternative synthesis route for CDP-diacylglycerol that takes place in the endoplasmic reticulum. This second route may supplement this pathway. All membrane-localized enzymes are coloured dark green in the image. First, dihydroxyacetone phosphate (or glycerone phosphate) from glycolysis is used by the cytosolic enzyme glycerol-3-phosphate dehydrogenase [NAD(+)] to synthesize sn-glycerol 3-phosphate. Second, the mitochondrial outer membrane enzyme glycerol-3-phosphate acyltransferase esterifies an acyl-group to the sn-1 position of sn-glycerol 3-phosphate to form 1-acyl-sn-glycerol 3-phosphate (lysophosphatidic acid or LPA). Third, the enzyme 1-acyl-sn-glycerol-3-phosphate acyltransferase converts LPA into phosphatidic acid (PA or 1,2-diacyl-sn-glycerol 3-phosphate) by esterifying an acyl-group to the sn-2 position of the glycerol backbone. PA is then transferred to the inner mitochondrial membrane to continue cardiolipin synthesis. Fourth, magnesium-dependent phosphatidate cytidylyltransferase catalyzes the conversion of PA into CDP-diacylglycerol. Fifth, CDP-diacylglycerol--glycerol-3-phosphate 3-phosphatidyltransferase synthesizes phosphatidylglycerophosphate (PGP). Sixth, phosphatidylglycerophosphatase and protein-tyrosine phosphatase dephosphorylates PGP to form phosphatidylglycerol (PG). Last, cardiolipin synthase catalyzes the synthesis of cardiolipin by transferring a phosphatidyl group from a second CDP-diacylglycerol to PG. It requires a divalent metal cation cofactor.

References:
PMID 16678169, PMID 21173190, PMID 22409430, PMID 18238778, PMID 24549054, PMID 7772607, PMID 14702039, PMID 17974005